Cardiolipin Biosynthesis CL(14:0/18:4(6Z,9Z,12Z,15Z)/16:1(9Z)/18:0) (PW277507)

Organism: Mus musculus
Category: Metabolic
Propagated by homology from PW203007

Reactions among these elements
1. Dihydroxyacetone phosphate + NADH => Glycerol 3-phosphate + NAD; catalyst: Glycerol-3-phosphate dehydrogenase [NAD(+)], cytoplasmic (Gpd1)
2. Tetradecanoyl-CoA  + Glycerol 3-phosphate => Coenzyme A + LysoPA(14:0/0:0); catalyst: Glycerol-3-phosphate acyltransferase (Gpam), glycerol-3-phosphate acyltransferase
3. LysoPA(14:0/0:0) + Stearidonoyl-CoA => Coenzyme A + PA(14:0/18:4(6Z,9Z,12Z,15Z)); catalyst: 1-Acyl-sn-glycerol-3-phosphate acyltransferase epsilon

Proteins
Glycerol-3-phosphate dehydrogenase [NAD(+)], cytoplasmic (Gpd1, P13707); Glycerol-3-phosphate dehydrogenase [NAD(+)], cytoplasmic (Gpd1, Q5DTS5); 1-Acyl-sn-glycerol-3-phosphate acyltransferase epsilon (Agpat5, Q9D1E8); 1-acyl-sn-glycerol-3-phosphate acyltransferase epsilon (Agpat5, Q8CGN6); Phosphatidate cytidylyltransferase 2 (Cds2, Q99L43); Phosphatidate cytidylyltransferase 2 (Cds2, Q6NSU1); CDP-diacylglycerol--glycerol-3-phosphate 3-phosphatidyltransferase, mitochondrial (Pgs1, Q8BHF7); CDP-diacylglycerol--glycerol-3-phosphate 3-phosphatidyltransferase, mitochondrial (Pgs1, Q8R4R7); Phosphatidylglycerophosphatase and protein-tyrosine phosphatase 1 (Ptpmt1, Q66GT5); Phosphatidylglycerophosphatase and protein-tyrosine phosphatase 1 (Ptpmt1, Q9D622); Glycerol-3-phosphate acyltransferase; Cardiolipin synthase

Genes in the diagram
Gpam, Crls1

Metabolites
CDP-DG(16:1(9Z)/18:0); Coenzyme A; Cytidine monophosphate; Cytidine triphosphate; Dihydroxyacetone phosphate; Glycerol 3-phosphate; Hydrogen Ion; LysoPA(14:0/0:0); NAD; NADH; PA(14:0/18:4(6Z,9Z,12Z,15Z)); PG(16:0/16:0); Phosphate; Pyrophosphate; Stearidonoyl-CoA; Tetradecanoyl-CoA ; Water

Description
Cardiolipin (CL) is an important component of the inner mitochondrial membrane where it constitutes about 20% of the total lipid composition. It is essential for the optimal function of numerous enzymes that are involved in mitochondrial energy metabolism (Wikipedia). Cardiolipin biosynthesis occurs mainly in the mitochondria, but there also exists an alternative synthesis route for CDP-diacylglycerol that takes place in the endoplasmic reticulum. This second route may supplement this pathway. All membrane-localized enzymes are coloured dark green in the image. First, dihydroxyacetone phosphate (or glycerone phosphate) from glycolysis is used by the cytosolic enzyme glycerol-3-phosphate dehydrogenase [NAD(+)] to synthesize sn-glycerol 3-phosphate. Second, the mitochondrial outer membrane enzyme glycerol-3-phosphate acyltransferase esterifies an acyl-group to the sn-1 position of sn-glycerol 3-phosphate to form 1-acyl-sn-glycerol 3-phosphate (lysophosphatidic acid or LPA). Third, the enzyme 1-acyl-sn-glycerol-3-phosphate acyltransferase converts LPA into phosphatidic acid (PA or 1,2-diacyl-sn-glycerol 3-phosphate) by esterifying an acyl-group to the sn-2 position of the glycerol backbone. PA is then transferred to the inner mitochondrial membrane to continue cardiolipin synthesis. Fourth, magnesium-dependent phosphatidate cytidylyltransferase catalyzes the conversion of PA into CDP-diacylglycerol. Fifth, CDP-diacylglycerol--glycerol-3-phosphate 3-phosphatidyltransferase synthesizes phosphatidylglycerophosphate (PGP). Sixth, phosphatidylglycerophosphatase and protein-tyrosine phosphatase dephosphorylates PGP to form phosphatidylglycerol (PG). Last, cardiolipin synthase catalyzes the synthesis of cardiolipin by transferring a phosphatidyl group from a second CDP-diacylglycerol to PG. It requires a divalent metal cation cofactor.